Pathway: Atrazine degradation - Rhodococcus sp. DMU1
KEGG pathway rhdm00791
Organism: Rhodococcus sp. DMU1 (Prokaryotes > Bacteria > Actinomycetota > Rhodococcus)
The steps and any description are KEGG's general ones. This genome's genes are matched to them by orthology.
Only part of this genome's gene assignments is listed here.
Class: Metabolism > Xenobiotics biodegradation and metabolism

## Reactions
* Urea-1-carboxylate => CO2. Urea-1-carboxylate + H2O <=> 2 CO2 + 2 Ammonia (R00005, EC 3.5.1.54). Catalysed by allophanate hydrolase: atzF (HFP48_20395).
